Pathway: Metabolic pathways - Streptomyces nodosus (part 7 of 9)
KEGG pathway snq01100
Organism: Streptomyces nodosus (Prokaryotes > Bacteria > Actinomycetota > Streptomyces)
Projected from a reference pathway through KEGG orthologs, so not all of it need apply to this organism.
Only part of this genome's gene assignments is listed here.

Further reactions
  (S)-Methylmalonate semialdehyde <=> Methylmalonate. (S)-Methylmalonate semialdehyde + NAD+ + H2O <=> Methylmalonate + NADH + H+ (R03869, EC 1.2.1.3). Catalysed by aldehyde dehydrogenase (NAD+): CP978_08130, CP978_18835, CP978_21090.
  (S)-Methylmalonate semialdehyde <=> L-3-Aminoisobutanoate. L-3-Aminoisobutanoate + 2-Oxoglutarate <=> (S)-Methylmalonate semialdehyde + L-Glutamate (R04188, EC 2.6.1.22). Catalysed by 4-aminobutyrate aminotransferase / (S)-3-amino-2-methylpropionate transaminase / 5-aminovalerate transaminase: gabT.
  2-Methylpropanoyl-CoA <=> [Dihydrolipoyllysine-residue (2-methylpropanoyl)transferase] S-(2-methylpropanoyl)dihydrolipoyllysine. 2-Methylpropanoyl-CoA + Enzyme N6-(dihydrolipoyl)lysine <=> CoA + [Dihydrolipoyllysine-residue (2-methylpropanoyl)transferase] S-(2-methylpropanoyl)dihydrolipoyllysine (R02662, EC 2.3.1.168). Catalysed by 2-oxoisovalerate dehydrogenase E2 component (dihydrolipoyl transacylase): CP978_17700, CP978_17765.
  Phenylpyruvate <=> 2-Hydroxyphenylacetate. Phenylpyruvate + Oxygen <=> 2-Hydroxyphenylacetate + CO2 (R01372, EC 1.13.11.27). Catalysed by 4-hydroxyphenylpyruvate dioxygenase: hppD.
  Benzene-1,2,4-triol <=> 2-Maleylacetate. Benzene-1,2,4-triol + Oxygen <=> 2-Maleylacetate (R03891, EC 1.13.11.37). Catalysed by hydroxyquinol 1,2-dioxygenase: CP978_05655.
  Benzene-1,2,4-triol <=> 3-Hydroxy-cis,cis-muconate. Benzene-1,2,4-triol + Oxygen <=> 3-Hydroxy-cis,cis-muconate (R04061, EC 1.13.11.37). Catalysed by hydroxyquinol 1,2-dioxygenase: CP978_05655.
  2,5-Dihydroxybenzoate <=> Maleylpyruvate. 2,5-Dihydroxybenzoate + Oxygen <=> Maleylpyruvate (R02656, EC 1.13.11.4). Catalysed by gentisate 1,2-dioxygenase: CP978_25575.
  Maleylpyruvate <=> 3-Fumarylpyruvate (R03868, EC 5.2.1.4). Catalysed by maleylpyruvate isomerase: CP978_09475, CP978_25585.
  3-Fumarylpyruvate <=> Fumarate + Pyruvate. 3-Fumarylpyruvate + H2O <=> Fumarate + Pyruvate (R01085, EC 3.7.1.5). Catalysed by acylpyruvate hydrolase: CP978_25580.
  L-Phenylalanine <=> 2-Phenylacetamide. L-Phenylalanine + Oxygen <=> 2-Phenylacetamide + CO2 (R00698, EC 1.11.1.21). Catalysed by catalase-peroxidase: katG (CP978_32925).
  Mandelonitrile <=> Prunasin. Prunasin + H2O <=> Mandelonitrile + D-Glucose (R02558, EC 3.2.1.21). Catalysed by beta-glucosidase: CP978_11515, CP978_23795, CP978_24450; beta-glucosidase: CP978_11850, CP978_13035, CP978_30880, CP978_32395.
  Prunasin <=> Amygdalin. Prunasin + D-Glucose <=> Amygdalin + H2O (R02985, EC 3.2.1.21). Catalysed by beta-glucosidase: CP978_11515, CP978_23795, CP978_24450; beta-glucosidase: CP978_11850, CP978_13035, CP978_30880, CP978_32395.
  Isoquercitrin <=> Rutin. Rutin + H2O <=> Isoquercitrin + beta-L-Rhamnose (R13063, EC 3.2.1.40). Catalysed by alpha-L-rhamnosidase: CP978_18035.
  Quercetin <=> Isoquercitrin. Isoquercitrin + H2O <=> Quercetin + beta-D-Glucose (R13065, EC 3.2.1.21). Catalysed by beta-glucosidase: CP978_11515, CP978_23795, CP978_24450; beta-glucosidase: CP978_11850, CP978_13035, CP978_30880, CP978_32395.
  4-Coumaryl alcohol <=> p-Hydroxyphenyl lignin (R04007, EC 1.11.1.21). Catalysed by catalase-peroxidase: katG.
  Coniferyl alcohol <=> Guaiacyl lignin (R02596, EC 1.11.1.21). Catalysed by catalase-peroxidase: katG.
  Sinapyl alcohol <=> Syringyl lignin (R03919, EC 1.11.1.21). Catalysed by catalase-peroxidase: katG.
  Itaconate <=> Itaconyl-CoA. ATP + Itaconate + CoA <=> ADP + Orthophosphate + Itaconyl-CoA (R02404, EC 6.2.1.5). Catalysed by succinyl-CoA synthetase alpha subunit: sucD; succinyl-CoA synthetase beta subunit: CP978_20590.
  2-Deoxy-5-keto-D-gluconic acid 6-phosphate <=> 2-Deoxy-5-keto-D-gluconic acid. 2-Deoxy-5-keto-D-gluconic acid + ATP <=> 2-Deoxy-5-keto-D-gluconic acid 6-phosphate + ADP (R05661, EC 2.7.1.92). Catalysed by 5-dehydro-2-deoxygluconokinase: iolC (CP978_03250), iolC (CP978_27185).
  D-Fructose 6-phosphate <=> D-Fructose 1,6-bisphosphate. Diphosphate + D-Fructose 6-phosphate <=> Orthophosphate + D-Fructose 1,6-bisphosphate (R00764, EC 2.7.1.90). Catalysed by ATP-dependent phosphofructokinase / diphosphate-dependent phosphofructokinase: CP978_05755, CP978_10235, CP978_23305.
  GTP <=> Guanosine 3'-diphosphate 5'-triphosphate. ATP + GTP <=> AMP + Guanosine 3'-diphosphate 5'-triphosphate (R00429, EC 2.7.6.5). Catalysed by GTP diphosphokinase / guanosine-3',5'-bis(diphosphate) 3'-diphosphatase: CP978_07085, CP978_25015.
  Guanosine 3'-diphosphate 5'-triphosphate <=> Guanosine 3',5'-bis(diphosphate). Guanosine 3'-diphosphate 5'-triphosphate + H2O <=> Guanosine 3',5'-bis(diphosphate) + Orthophosphate (R03409, EC 3.6.1.11, 3.6.1.40). Catalysed by exopolyphosphatase / guanosine-5'-triphosphate,3'-diphosphate pyrophosphatase: CP978_14425, CP978_19115.
  Guanosine 3',5'-bis(diphosphate) <=> GDP. Guanosine 3',5'-bis(diphosphate) + H2O <=> GDP + Diphosphate (R00336, EC 3.1.7.2). Catalysed by GTP diphosphokinase / guanosine-3',5'-bis(diphosphate) 3'-diphosphatase: CP978_07085, CP978_25015.
  GDP <=> GTP. GTP + Pyruvate <=> GDP + Phosphoenolpyruvate (R00430, EC 2.7.1.40). Catalysed by pyruvate kinase: pyk.
  GTP <=> 3',5'-Cyclic GMP. GTP <=> 3',5'-Cyclic GMP + Diphosphate (R00434, EC 4.6.1.1). Catalysed by adenylate cyclase: CP978_21220.
  Guanine <=> GMP. GMP + Diphosphate <=> Guanine + 5-Phospho-alpha-D-ribose 1-diphosphate (R01229, EC 2.4.2.8). Catalysed by hypoxanthine phosphoribosyltransferase: hpt (CP978_18880).
  Xanthine <=> Xanthosine 5'-phosphate. Xanthosine 5'-phosphate + Diphosphate <=> Xanthine + 5-Phospho-alpha-D-ribose 1-diphosphate (R02142, EC 2.4.2.8). Catalysed by hypoxanthine phosphoribosyltransferase: hpt.
  Xanthosine 5'-phosphate <=> Xanthosine. Xanthosine 5'-phosphate + H2O <=> Xanthosine + Orthophosphate (R02719, EC 3.1.3.5). Catalysed by 5'-nucleotidase: CP978_15885, CP978_16275; 5'-nucleotidase: CP978_13180.
  Xanthosine <=> Xanthine. Xanthosine + Orthophosphate <=> Xanthine + alpha-D-Ribose 1-phosphate (R02297, EC 2.4.2.1). Catalysed by purine-nucleoside phosphorylase: CP978_21165.
  dGTP <=> dGMP. dGTP + H2O <=> dGMP + Diphosphate (R01855, EC 3.6.1.-). Catalysed by XTP/dITP diphosphohydrolase: rdgB (CP978_13385).
  dGTP <=> Deoxyguanosine. dGTP + H2O <=> Deoxyguanosine + Triphosphate (R01856, EC 3.1.5.1). Catalysed by dGTPase: CP978_11630.
  Deoxyguanosine <=> dGMP. dGMP + H2O <=> Deoxyguanosine + Orthophosphate (R01968, EC 3.1.3.5). Catalysed by 5'-nucleotidase: CP978_15885, CP978_16275; 5'-nucleotidase: CP978_13180.
  Deoxyguanosine <=> Guanine. Deoxyguanosine + Orthophosphate <=> Guanine + 2-Deoxy-D-ribose 1-phosphate (R01969, EC 2.4.2.1). Catalysed by purine-nucleoside phosphorylase: CP978_21165.
  Tetrahydrofolate <=> 10-Formyltetrahydrofolate. 10-Formyltetrahydrofolate + H2O <=> Formate + Tetrahydrofolate (R00944, EC 3.5.1.10). Catalysed by formyltetrahydrofolate deformylase: purU (CP978_01430), purU (CP978_15265).
  Folinic acid <=> 5,10-Methenyltetrahydrofolate. ATP + Folinic acid + H+ <=> ADP + Orthophosphate + 5,10-Methenyltetrahydrofolate (R02301, EC 6.3.3.2). Catalysed by 5-formyltetrahydrofolate cyclo-ligase: CP978_14850.
  Tetrahydrofolate <=> 10-Formyltetrahydrofolate. L-Methionyl-tRNA + 10-Formyltetrahydrofolate <=> Tetrahydrofolate + N-Formylmethionyl-tRNA (R03940, EC 2.1.2.9). Catalysed by methionyl-tRNA formyltransferase: CP978_06895, CP978_34130.
  Tetrahydrofolate <=> 5,10-Methenyltetrahydrofolate. 5'-Phosphoribosylglycinamide + 5,10-Methenyltetrahydrofolate + H2O <=> 5'-Phosphoribosyl-N-formylglycinamide + Tetrahydrofolate (R04326, EC 2.1.2.2). Catalysed by phosphoribosylglycinamide formyltransferase 1: CP978_20615.
  Thiosulfate <=> Sulfite. Thiosulfate + Cyanide ion <=> Sulfite + Thiocyanate (R01931, EC 2.8.1.1). Catalysed by thiosulfate/3-mercaptopyruvate sulfurtransferase: CP978_16220, CP978_25280.
  Adenylyl sulfate <=> P1,P4-Bis(5'-adenosyl)tetraphosphate. Adenylyl sulfate + ATP <=> Sulfate + P1,P4-Bis(5'-adenosyl)tetraphosphate (R01618, EC 2.7.7.53). Catalysed by ATP adenylyltransferase: CP978_07170.
  AMP <=> Adenosine. ATP + Adenosine <=> ADP + AMP (R00185, EC 2.7.1.20). Catalysed by adenosine kinase: CP978_10405.
  Adenosine <=> Adenine. Adenosine + Orthophosphate <=> Adenine + alpha-D-Ribose 1-phosphate (R01561, EC 2.4.2.1). Catalysed by purine-nucleoside phosphorylase: CP978_21165; purine-nucleoside/S-methyl-5'-thioadenosine phosphorylase / adenosine deaminase: pgeF.
  AMP <=> Adenine. AMP + Diphosphate <=> Adenine + 5-Phospho-alpha-D-ribose 1-diphosphate (R00190, EC 2.4.2.7). Catalysed by adenine phosphoribosyltransferase: CP978_07090, CP978_31430.
  P1,P4-Bis(5'-adenosyl)tetraphosphate <=> ADP. ADP + ATP <=> Orthophosphate + P1,P4-Bis(5'-adenosyl)tetraphosphate (R00126, EC 2.7.7.53). Catalysed by ATP adenylyltransferase: CP978_07170.
  ATP <=> 3',5'-Cyclic AMP. ATP <=> 3',5'-Cyclic AMP + Diphosphate (R00089, EC 4.6.1.1). Catalysed by adenylate cyclase: CP978_21220.
  3',5'-Cyclic AMP <=> AMP. 3',5'-Cyclic AMP + H2O <=> AMP (R00191, EC 3.1.4.53). Catalysed by 3',5'-cyclic-AMP phosphodiesterase: CP978_23575.
  dATP <=> dADP. dATP + Pyruvate <=> dADP + Phosphoenolpyruvate (R01138, EC 2.7.1.40). Catalysed by pyruvate kinase: pyk.
  dADP <=> dAMP. ATP + dAMP <=> ADP + dADP (R01547, EC 2.7.4.3). Catalysed by adenylate kinase: CP978_20190.
  dAMP <=> Deoxyadenosine. dAMP + H2O <=> Deoxyadenosine + Orthophosphate (R02088, EC 3.1.3.5). Catalysed by 5'-nucleotidase: CP978_15885, CP978_16275; 5'-nucleotidase: CP978_13180.
  Deoxyadenosine <=> Deoxyinosine. Deoxyadenosine + H2O <=> Deoxyinosine + Ammonia (R02556, EC 3.5.4.4). Catalysed by adenosine deaminase: CP978_19865, CP978_21015, CP978_32195.
  Deoxyadenosine <=> Adenine. Deoxyadenosine + Orthophosphate <=> Adenine + 2-Deoxy-D-ribose 1-phosphate (R02557, EC 2.4.2.1). Catalysed by purine-nucleoside phosphorylase: CP978_21165.
  Sulfite <=> Sulfate. Sulfite + Oxygen + H2O <=> Sulfate + Hydrogen peroxide (R00533, EC 1.8.3.1). Catalysed by sulfite oxidase: CP978_03150.
  Methanesulfonic acid <=> Sulfite. Methanesulfonic acid + Reduced FMN + Oxygen <=> FMN + Sulfite + H2O + Formaldehyde (R10206, EC 1.14.14.34, 1.14.14.5). Catalysed by FMN reductase: ssuE (CP978_03400), CP978_19365, CP978_34220; alkanesulfonate monooxygenase: CP978_34230.
  L-Methionine <=> Methanethiol. L-Methionine + H2O <=> Methanethiol + Ammonia + 2-Oxobutanoate (R00654, EC 4.4.1.11). Catalysed by methionine-gamma-lyase: CP978_06015.
  Cob(I)yrinate a,c diamide <=> Adenosyl cobyrinate a,c diamide. Cob(I)yrinate a,c diamide + ATP <=> Adenosyl cobyrinate a,c diamide + Triphosphate (R05220, EC 2.5.1.17). Catalysed by cob(I)alamin adenosyltransferase: CP978_23130; cob(I)alamin adenosyltransferase: cobO.
  1-(5'-Phosphoribosyl)-5-amino-4-imidazolecarboxamide <=> 5-Amino-4-imidazolecarboxyamide. 1-(5'-Phosphoribosyl)-5-amino-4-imidazolecarboxamide + Diphosphate <=> 5-Amino-4-imidazolecarboxyamide + 5-Phospho-alpha-D-ribose 1-diphosphate (R04378, EC 2.4.2.7). Catalysed by adenine phosphoribosyltransferase: CP978_07090, CP978_31430.
  Hypoxanthine <=> Adenine. Adenine + H2O <=> Hypoxanthine + Ammonia (R01244, EC 3.5.4.2). Catalysed by adenine deaminase: CP978_11895.
  Hypoxanthine <=> Deoxyinosine. Deoxyinosine + Orthophosphate <=> Hypoxanthine + 2-Deoxy-D-ribose 1-phosphate (R02748, EC 2.4.2.1). Catalysed by purine-nucleoside phosphorylase: CP978_21165.
  IMP <=> Hypoxanthine. IMP + Diphosphate <=> Hypoxanthine + 5-Phospho-alpha-D-ribose 1-diphosphate (R01132, EC 2.4.2.8). Catalysed by hypoxanthine phosphoribosyltransferase: hpt.
  IMP <=> GMP. IMP + Ammonia + NADP+ <=> GMP + NADPH + H+ (R01134, EC 1.7.1.7). Catalysed by GMP reductase: CP978_06860.
  Dimethylallyl diphosphate <=> tRNA containing 6-isopentenyladenosine. Dimethylallyl diphosphate + tRNA adenine <=> Diphosphate + tRNA containing 6-isopentenyladenosine (R01122, EC 2.5.1.75). Catalysed by tRNA dimethylallyltransferase: miaA (CP978_25000).
  3-Methyl-2-oxobutanoic acid <=> L-Valine. L-Valine + Pyruvate <=> 3-Methyl-2-oxobutanoic acid + L-Alanine (R01215, EC 2.6.1.66). Catalysed by alanine-synthesizing transaminase: CP978_21445, CP978_26745.
  3-Methyl-2-oxobutanoic acid <=> L-Valine. L-Valine + H2O + NAD+ <=> 3-Methyl-2-oxobutanoic acid + Ammonia + NADH + H+ (R01434, EC 1.4.1.23). Catalysed by valine dehydrogenase (NAD+): CP978_16635.
  3-Methyl-2-oxobutanoic acid <=> [Dihydrolipoyllysine-residue (2-methylpropanoyl)transferase] S-(2-methylpropanoyl)dihydrolipoyllysine. 3-Methyl-2-oxobutanoic acid + Enzyme N6-(lipoyl)lysine <=> [Dihydrolipoyllysine-residue (2-methylpropanoyl)transferase] S-(2-methylpropanoyl)dihydrolipoyllysine + CO2 (R01701, EC 1.2.4.4). Catalysed by 2-oxoisovalerate dehydrogenase E1 component subunit alpha: pdhA; 2-oxoisovalerate dehydrogenase E1 component subunit beta: CP978_17695, CP978_17760.
  2-Oxobutanoate <=> 2-(alpha-Hydroxypropyl)thiamine diphosphate. 2-Oxobutanoate + Thiamin diphosphate <=> 2-(alpha-Hydroxypropyl)thiamine diphosphate + CO2 (R10996, EC 1.2.4.4). Catalysed by 2-oxoisovalerate dehydrogenase E1 component subunit alpha: pdhA; 2-oxoisovalerate dehydrogenase E1 component subunit beta: CP978_17695, CP978_17760.
  2-(alpha-Hydroxypropyl)thiamine diphosphate <=> Enzyme N6-(S-propyldihydrolipoyl)lysine. 2-(alpha-Hydroxypropyl)thiamine diphosphate + Enzyme N6-(lipoyl)lysine <=> Enzyme N6-(S-propyldihydrolipoyl)lysine + Thiamin diphosphate (R10997, EC 1.2.4.4). Catalysed by 2-oxoisovalerate dehydrogenase E1 component subunit alpha: pdhA; 2-oxoisovalerate dehydrogenase E1 component subunit beta: CP978_17695, CP978_17760.
  (S)-3-Methyl-2-oxopentanoic acid <=> [Dihydrolipoyllysine-residue (2-methylpropanoyl)transferase] S-(2-methylbutanoyl)dihydrolipoyllysine. (S)-3-Methyl-2-oxopentanoic acid + Enzyme N6-(lipoyl)lysine <=> [Dihydrolipoyllysine-residue (2-methylpropanoyl)transferase] S-(2-methylbutanoyl)dihydrolipoyllysine + CO2 (R04225, EC 1.2.4.4). Catalysed by 2-oxoisovalerate dehydrogenase E1 component subunit alpha: pdhA; 2-oxoisovalerate dehydrogenase E1 component subunit beta: CP978_17695, CP978_17760.
  (S)-2-Methylbutanoyl-CoA <=> [Dihydrolipoyllysine-residue (2-methylpropanoyl)transferase] S-(2-methylbutanoyl)dihydrolipoyllysine. (S)-2-Methylbutanoyl-CoA + Enzyme N6-(dihydrolipoyl)lysine <=> CoA + [Dihydrolipoyllysine-residue (2-methylpropanoyl)transferase] S-(2-methylbutanoyl)dihydrolipoyllysine (R03174, EC 2.3.1.168). Catalysed by 2-oxoisovalerate dehydrogenase E2 component (dihydrolipoyl transacylase): CP978_17700, CP978_17765.
  alpha-D-Glucose <=> D-Fructose (R00878, EC 5.3.1.5). Catalysed by xylose isomerase: xylA (CP978_31030).
  D-Fructose <=> D-Fructose 6-phosphate. ATP + D-Fructose <=> ADP + D-Fructose 6-phosphate (R00760, EC 2.7.1.4). Catalysed by fructokinase: CP978_09465.
  D-Fructose 1-phosphate <=> Glycerone phosphate. D-Fructose 1-phosphate <=> Glycerone phosphate + D-Glyceraldehyde (R02568, EC 4.1.2.13). Catalysed by fructose-bisphosphate aldolase, class II: CP978_18300, CP978_31510.
  D-Fructose 1-phosphate <=> D-Fructose 1,6-bisphosphate. ATP + D-Fructose 1-phosphate <=> ADP + D-Fructose 1,6-bisphosphate (R13203, EC 2.7.1.56). Catalysed by 1-phosphofructokinase: pfkB (CP978_14910).
  D-Fructose <=> D-Fructose 1-phosphate. Protein N(pi)-phospho-L-histidine + D-Fructose <=> Protein histidine + D-Fructose 1-phosphate (R03232, EC 2.7.1.202). Catalysed by fructose PTS system EIIBC or EIIC component: CP978_14905.
  alpha-D-Glucose <=> beta-D-Glucose (R01602, EC 5.1.3.3). Catalysed by aldose 1-epimerase: CP978_11510, CP978_18290.
  beta-D-Glucose <=> beta-D-Glucose 6-phosphate. ATP + beta-D-Glucose <=> ADP + beta-D-Glucose 6-phosphate (R01600, EC 2.7.1.2). Catalysed by glucokinase: CP978_03290, CP978_10270, CP978_15705, CP978_26805, CP978_30295, CP978_31375, CP978_33830.
  beta-D-Glucose <=> beta-D-Glucose 6-phosphate. Polyphosphate + beta-D-Glucose <=> Polyphosphate + beta-D-Glucose 6-phosphate (R02187, EC 2.7.1.63). Catalysed by polyphosphate glucokinase: CP978_21710.
  alpha-D-Glucose 6-phosphate <=> alpha-D-Glucose. Protein N(pi)-phospho-L-histidine + D-Glucose <=> Protein histidine + alpha-D-Glucose 6-phosphate (R02738, EC 2.7.1.199). Catalysed by sugar PTS system EIIA component: CP978_06555.
  CTP <=> CMP. CTP + H2O <=> CMP + Diphosphate (R00515, EC 3.6.1.-). Catalysed by nucleoside triphosphate pyrophosphatase: CP978_21195.
  CMP <=> Cytidine. CMP + H2O <=> Cytidine + Orthophosphate (R00511, EC 3.1.3.5). Catalysed by 5'-nucleotidase: CP978_15885, CP978_16275; 5'-nucleotidase: CP978_13180.
  Cytidine <=> Uridine. Cytidine + H2O <=> Uridine + Ammonia (R01878, EC 3.5.4.5). Catalysed by cytidine deaminase: CP978_20965.
  Uracil <=> Cytosine. Cytosine + H2O <=> Uracil + Ammonia (R00974, EC 3.5.4.1). Catalysed by cytosine/creatinine deaminase: CP978_19825.
  Uracil <=> Pseudouridine 5'-phosphate. Uracil + D-Ribose 5-phosphate <=> Pseudouridine 5'-phosphate + H2O (R01055, EC 4.2.1.70). Catalysed by pseudouridylate synthase: CP978_32985.
  CMP <=> Cytidine. ATP + Cytidine <=> ADP + CMP (R00513, EC 2.7.1.48). Catalysed by uridine kinase: CP978_21055.
  CMP <=> Cytidine. UTP + Cytidine <=> UDP + CMP (R00516). Catalysed by uridine kinase: CP978_21055.
  CMP <=> Cytidine. GTP + Cytidine <=> GDP + CMP (R00517, EC 2.7.1.48). Catalysed by uridine kinase: CP978_21055.
  CMP <=> Cytidine. dATP + Cytidine <=> dADP + CMP (R01548). Catalysed by uridine kinase: CP978_21055.
  CMP <=> Cytidine. dGTP + Cytidine <=> dGDP + CMP (R02091). Catalysed by uridine kinase: CP978_21055.
  CMP <=> Cytidine. dCTP + Cytidine <=> dCDP + CMP (R02371). Catalysed by uridine kinase: CP978_21055.
  CMP <=> Cytidine. dUTP + Cytidine <=> dUDP + CMP (R02372). Catalysed by uridine kinase: CP978_21055.
  CDP <=> CMP. ATP + CMP <=> ADP + CDP (R00512, EC 2.7.4.25). Catalysed by CMP/dCMP kinase: CP978_08335.
  dCTP <=> dUTP. dCTP + H2O <=> dUTP + Ammonia (R02325, EC 3.5.4.13). Catalysed by dCTP deaminase: CP978_18135.
  dUDP <=> dUMP. ATP + dUMP <=> ADP + dUDP (R02098, EC 2.7.4.9). Catalysed by dTMP kinase: CP978_18715.
  D-Proline <=> 1-Pyrroline-2-carboxylate. D-Proline + Oxygen <=> 1-Pyrroline-2-carboxylate + Hydrogen peroxide (R02894, EC 1.4.3.3). Catalysed by D-amino-acid oxidase: CP978_28850.
  L-Serine <=> Dehydroalanine. L-Serine <=> Dehydroalanine + H2O (R00590, EC 4.3.1.17). Catalysed by L-serine dehydratase: CP978_23475.
  L-Serine <=> L-Cysteine. L-Serine + Hydrogen sulfide <=> L-Cysteine + H2O (R00891, EC 4.2.1.22). Catalysed by cystathionine beta-synthase: CP978_02010, CP978_14310.
  L-Serine <=> 5,10-Methylenetetrahydromethanopterin. L-Serine + 5,6,7,8-Tetrahydromethanopterin <=> 5,10-Methylenetetrahydromethanopterin + Glycine + H2O (R09099, EC 2.1.2.1). Catalysed by glycine hydroxymethyltransferase: CP978_20680, CP978_23050, CP978_23480.
  Chitin <=> N-Acetyl-D-glucosamine. Chitin + H2O <=> N-Acetyl-D-glucosamine + Chitin (R01206, EC 3.2.1.14). Catalysed by chitinase: CP978_23110.
  Chitosan <=> D-Glucosaminide. Chitosan + H2O <=> D-Glucosaminide + Chitosan (R02833, EC 3.2.1.132). Catalysed by chitosanase: CP978_04735, CP978_06050.
  Chitin <=> Chitobiose. Chitin + H2O <=> Chitobiose + Chitin (R02334, EC 3.2.1.14). Catalysed by chitinase: CP978_23110.
  Chitobiose <=> N-Acetyl-D-glucosamine. Chitobiose + H2O <=> 2 N-Acetyl-D-glucosamine (R00022, EC 3.2.1.52). Catalysed by beta-N-acetylhexosaminidase: CP978_18475, CP978_22520; hexosaminidase: CP978_02255, CP978_12925, CP978_13590, CP978_20795.
  Uroporphyrinogen I <=> Coproporphyrinogen I. Uroporphyrinogen I <=> Coproporphyrinogen I + 4 CO2 (R04972, EC 4.1.1.37). Catalysed by uroporphyrinogen decarboxylase: hemE.
  Protoporphyrin <=> Magnesium protoporphyrin. ATP + Protoporphyrin + Magnesium cation + H2O <=> ADP + Orthophosphate + Magnesium protoporphyrin + 2 H+ (R03877, EC 6.6.1.1). Catalysed by magnesium chelatase subunit D: CP978_08840.
  Heme <=> Heme O. Heme + H2O + trans,trans-Farnesyl diphosphate <=> Heme O + Diphosphate (R07411, EC 2.5.1.141). Catalysed by heme o synthase: CP978_09320.
  Heme O <=> Heme A. Heme O + H2O + 2 Acceptor <=> Heme A + 2 Reduced acceptor (R07412, EC 1.17.99.9). Catalysed by heme a synthase: CP978_09305.
  Heme <=> Biliverdin. Heme + 6 Reduced ferredoxin + 3 Oxygen + 6 H+ <=> Biliverdin + Fe2+ + CO + 6 Oxidized ferredoxin + 3 H2O (R11579, EC 1.14.15.20). Catalysed by heme oxygenase (biliverdin-producing, ferredoxin): CP978_32830.
  Hydroxyproline <=> L-1-Pyrroline-3-hydroxy-5-carboxylate. Hydroxyproline + NAD+ <=> L-1-Pyrroline-3-hydroxy-5-carboxylate + NADH + H+ (R03291, EC 1.5.1.2). Catalysed by pyrroline-5-carboxylate reductase: proC.
  Hydroxyproline <=> L-1-Pyrroline-3-hydroxy-5-carboxylate. Hydroxyproline + NADP+ <=> L-1-Pyrroline-3-hydroxy-5-carboxylate + NADPH + H+ (R03293, EC 1.5.1.2). Catalysed by pyrroline-5-carboxylate reductase: proC.
  alpha-D-Ribose 1-phosphate <=> D-Ribose 5-phosphate (R01057, EC 5.4.2.2). Catalysed by phosphoglucomutase: CP978_00185.
  UMP <=> UTP. UTP + H2O <=> UMP + Diphosphate (R00662, EC 3.6.1.-). Catalysed by nucleoside triphosphate pyrophosphatase: CP978_21195.
  UMP <=> Uridine. UMP + H2O <=> Uridine + Orthophosphate (R00963, EC 3.1.3.5). Catalysed by 5'-nucleotidase: CP978_15885, CP978_16275; 5'-nucleotidase: CP978_13180.
  UMP <=> Uracil. UMP + Diphosphate <=> Uracil + 5-Phospho-alpha-D-ribose 1-diphosphate (R00966, EC 2.4.2.9). Catalysed by uracil phosphoribosyltransferase: CP978_16795; pyrimidine operon attenuation protein / uracil phosphoribosyltransferase: pyrR (CP978_06970).
  UMP <=> Uridine. UTP + Uridine <=> UDP + UMP (R00967). Catalysed by uridine kinase: CP978_21055.
  UMP <=> Uridine. GTP + Uridine <=> GDP + UMP (R00968, EC 2.7.1.48). Catalysed by uridine kinase: CP978_21055.
  UMP <=> Uridine. ITP + Uridine <=> IDP + UMP (R00970). Catalysed by uridine kinase: CP978_21055.
  UMP <=> Uridine. dGTP + Uridine <=> dGDP + UMP (R01880). Catalysed by uridine kinase: CP978_21055.
  UMP <=> Uridine. dTTP + Uridine <=> dTDP + UMP (R02097). Catalysed by uridine kinase: CP978_21055.
  UMP <=> Uridine. dCTP + Uridine <=> dCDP + UMP (R02327). Catalysed by uridine kinase: CP978_21055.
  UMP <=> Uridine. dUTP + Uridine <=> dUDP + UMP (R02332). Catalysed by uridine kinase: CP978_21055.
  Riboflavin <=> FMN. FMN + H2O <=> Riboflavin + Orthophosphate (R00548, EC 3.1.3.102). Catalysed by FMN hydrolase / 5-amino-6-(5-phospho-D-ribitylamino)uracil phosphatase: CP978_13010.
  Thiamin diphosphate <=> Thiamin monophosphate. Thiamin diphosphate + H2O <=> Thiamin monophosphate + Orthophosphate (R00615, EC 3.6.1.-). Catalysed by ribosome biogenesis GTPase / thiamine phosphate phosphatase: rsgA.
  Thiamin diphosphate <=> Thiamin triphosphate. Thiamin diphosphate + ADP <=> Thiamin triphosphate + AMP (R11319, EC 2.7.4.3). Catalysed by adenylate kinase: CP978_20190.
  1-Phosphatidyl-D-myo-inositol <=> Inositol 1-phosphate. 1-Phosphatidyl-D-myo-inositol + H2O <=> Inositol 1-phosphate + 1,2-Diacyl-sn-glycerol (R03332, EC 3.1.4.3). Catalysed by phospholipase C: CP978_31795.
  Inositol 1-phosphate <=> myo-Inositol. Inositol 1-phosphate + H2O <=> myo-Inositol + Orthophosphate (R01185, EC 3.1.3.25). Catalysed by myo-inositol-1(or 4)-monophosphatase: CP978_25305, CP978_28235, CP978_28245.
  myo-Inositol <=> 2,4,6/3,5-Pentahydroxycyclohexanone. myo-Inositol + NAD+ <=> 2,4,6/3,5-Pentahydroxycyclohexanone + NADH + H+ (R01183, EC 1.1.1.18). Catalysed by myo-inositol 2-dehydrogenase / D-chiro-inositol 1-dehydrogenase: CP978_26795, CP978_27210.
  2,4,6/3,5-Pentahydroxycyclohexanone <=> 3D-3,5/4-Trihydroxycyclohexane-1,2-dione. 2,4,6/3,5-Pentahydroxycyclohexanone <=> 3D-3,5/4-Trihydroxycyclohexane-1,2-dione + H2O (R02782, EC 4.2.1.44). Catalysed by inosose dehydratase: CP978_03275, CP978_27205.
  3D-3,5/4-Trihydroxycyclohexane-1,2-dione <=> 5-Deoxy-D-glucuronate. 3D-3,5/4-Trihydroxycyclohexane-1,2-dione + H2O <=> 5-Deoxy-D-glucuronate (R08603, EC 3.7.1.22). Catalysed by 3D-(3,5/4)-trihydroxycyclohexane-1,2-dione acylhydrolase (decyclizing): iolD (CP978_03235), iolD (CP978_27170).
  5-Deoxy-D-glucuronate <=> 2-Deoxy-5-keto-D-gluconic acid (R08503, EC 5.3.1.30). Catalysed by 5-deoxy-glucuronate isomerase: iolB (CP978_03240), iolB (CP978_27175).
  Menaquinone <=> Menaquinol. Menaquinone + H+ + NADH <=> Menaquinol + NAD+ (R02964, EC 1.6.5.2). Catalysed by NAD(P)H dehydrogenase (quinone): CP978_19700.
  4-Hydroxybenzoate <=> 4-Hydroxybenzaldehyde. 4-Hydroxybenzaldehyde + NAD+ + H2O <=> 4-Hydroxybenzoate + NADH + H+ (R01293, EC 1.2.1.28). Catalysed by benzaldehyde dehydrogenase (NAD): CP978_32850.
  3,4-Dihydroxybenzoate <=> 4-Carboxy-2-hydroxymuconate semialdehyde. 3,4-Dihydroxybenzoate + Oxygen <=> 4-Carboxy-2-hydroxymuconate semialdehyde (R01632, EC 1.13.11.8). Catalysed by protocatechuate 4,5-dioxygenase, beta chain: CP978_34025.
  2-Polyprenyl-6-methoxy-1,4-benzoquinone <=> 2-Polyprenyl-3-methyl-6-methoxy-1,4-benzoquinone. 2-Polyprenyl-6-methoxy-1,4-benzoquinone + S-Adenosyl-L-methionine <=> 2-Polyprenyl-3-methyl-6-methoxy-1,4-benzoquinone + S-Adenosyl-L-homocysteine (R08774). Catalysed by demethylmenaquinone methyltransferase / 2-methoxy-6-polyprenyl-1,4-benzoquinol methylase: CP978_19530.
  Links Ubiquinol and Ubiquinone. 2 Ubiquinol + Oxygen + 4 H+ <=> 2 Ubiquinone + 2 H2O + 4 H+ (R11325, EC 7.1.1.7). Catalysed by cytochrome bd ubiquinol oxidase subunit I: CP978_17165, CP978_28065; cytochrome bd ubiquinol oxidase subunit II: cydB (CP978_17160), CP978_28070.
  L-Homocysteine <=> L-Methionine. S-Methyl-L-methionine + L-Homocysteine <=> 2 L-Methionine (R11063, EC 2.1.1.10). Catalysed by homocysteine S-methyltransferase: CP978_26575.
  meso-2,6-Diaminoheptanedioate <=> UDP-N-acetylmuramoyl-L-alanyl-gamma-D-glutamyl-meso-2,6-diaminopimelate. ATP + UDP-N-acetylmuramoyl-L-alanyl-D-glutamate + meso-2,6-Diaminoheptanedioate <=> ADP + Orthophosphate + UDP-N-acetylmuramoyl-L-alanyl-gamma-D-glutamyl-meso-2,6-diaminopimelate (R02788, EC 6.3.2.13). Catalysed by UDP-N-acetylmuramoyl-L-alanyl-D-glutamate--2,6-diaminopimelate ligase: CP978_10095.
  UDP-N-acetylmuramoyl-L-alanyl-gamma-D-glutamyl-meso-2,6-diaminopimelate <=> UDP-N-acetylmuramoyl-L-alanyl-D-glutamyl-6-carboxy-L-lysyl-D-alanyl-D-alanine. ATP + UDP-N-acetylmuramoyl-L-alanyl-gamma-D-glutamyl-meso-2,6-diaminopimelate + D-Alanyl-D-alanine <=> ADP + Orthophosphate + UDP-N-acetylmuramoyl-L-alanyl-D-glutamyl-6-carboxy-L-lysyl-D-alanyl-D-alanine (R04617, EC 6.3.2.10). Catalysed by UDP-N-acetylmuramoyl-tripeptide--D-alanyl-D-alanine ligase: murF (CP978_10090).
  UDP-N-acetylmuramoyl-L-alanyl-D-glutamyl-6-carboxy-L-lysyl-D-alanyl-D-alanine <=> Undecaprenyl-diphospho-N-acetylmuramoyl-L-alanyl-D-glutamyl-meso-2,6-diaminopimeloyl-D-alanyl-D-alanine. UDP-N-acetylmuramoyl-L-alanyl-D-glutamyl-6-carboxy-L-lysyl-D-alanyl-D-alanine + di-trans,poly-cis-Undecaprenyl phosphate <=> UMP + Undecaprenyl-diphospho-N-acetylmuramoyl-L-alanyl-D-glutamyl-meso-2,6-diaminopimeloyl-D-alanyl-D-alanine (R05630, EC 2.7.8.13). Catalysed by phospho-N-acetylmuramoyl-pentapeptide-transferase: CP978_10085.
  Undecaprenyl-diphospho-N-acetylmuramoyl-L-alanyl-D-glutamyl-meso-2,6-diaminopimeloyl-D-alanyl-D-alanine <=> Undecaprenyl-diphospho-N-acetylmuramoyl-(N-acetylglucosamine)-L-alanyl-D-glutamyl-meso-2,6-diaminopimeloyl-D-alanyl-D-alanine. Undecaprenyl-diphospho-N-acetylmuramoyl-L-alanyl-D-glutamyl-meso-2,6-diaminopimeloyl-D-alanyl-D-alanine + UDP-N-acetyl-alpha-D-glucosamine <=> Undecaprenyl-diphospho-N-acetylmuramoyl-(N-acetylglucosamine)-L-alanyl-D-glutamyl-meso-2,6-diaminopimeloyl-D-alanyl-D-alanine + UDP (R05032, EC 2.4.1.227). Catalysed by UDP-N-acetylglucosamine--N-acetylmuramyl-(pentapeptide) pyrophosphoryl-undecaprenol N-acetylglucosamine transferase: murG (CP978_10070).
  Sucrose <=> D-Glucose + D-Fructose. Sucrose + H2O <=> D-Fructose + D-Glucose (R00801, EC 3.2.1.20). Catalysed by alpha-glucosidase: CP978_06575, CP978_09370, CP978_10675, CP978_28120, CP978_28695.
  alpha,alpha-Trehalose <=> D-Glucose. alpha,alpha-Trehalose + Orthophosphate <=> D-Glucose + beta-D-Glucose 1-phosphate (R02727, EC 2.4.1.64). Catalysed by alpha,alpha-trehalose phosphorylase: CP978_32450.
  UDP-glucose <=> alpha,alpha'-Trehalose 6-phosphate. UDP-glucose + alpha-D-Glucose 6-phosphate <=> UDP + alpha,alpha'-Trehalose 6-phosphate (R02737, EC 2.4.1.15). Catalysed by trehalose 6-phosphate synthase: CP978_15690.
  alpha,alpha'-Trehalose 6-phosphate <=> alpha,alpha-Trehalose. alpha,alpha'-Trehalose 6-phosphate + H2O <=> alpha,alpha-Trehalose + Orthophosphate (R02778, EC 3.1.3.12). Catalysed by trehalose 6-phosphate phosphatase: otsB (CP978_15695).
  Cellulose <=> Cellobiose. Cellulose + H2O <=> Cellulose + Cellobiose (R02886, EC 3.2.1.91). Catalysed by cellulose 1,4-beta-cellobiosidase: CP978_27425.
  Cellobiose <=> D-Glucose. Cellobiose + H2O <=> 2 D-Glucose (R00306, EC 3.2.1.21). Catalysed by beta-glucosidase: CP978_11515, CP978_23795, CP978_24450; beta-glucosidase: CP978_11850, CP978_13035, CP978_30880, CP978_32395.
